Pathway: Biosynthesis of secondary metabolites - Kocuria rhizophila (part 2 of 2)
KEGG pathway krh01110
Organism: Kocuria rhizophila (Prokaryotes > Bacteria > Actinomycetota > Kocuria)
The steps and any description are KEGG's general ones. This genome's genes are matched to them by orthology.

[Further reactions]
trans,trans-Farnesyl diphosphate <=> di-trans,poly-cis-Undecaprenyl diphosphate. trans,trans-Farnesyl diphosphate + 8 Isopentenyl diphosphate <=> di-trans,poly-cis-Undecaprenyl diphosphate + 8 Diphosphate (R06447, EC 2.5.1.31). Catalysed by undecaprenyl diphosphate synthase: uppS (KRH_12910).
Acyl-carrier protein + Malonyl-CoA <=> Malonyl-[acyl-carrier protein]. Malonyl-CoA + Acyl-carrier protein <=> CoA + Malonyl-[acyl-carrier protein] (R01626, EC 2.3.1.39). Catalysed by [acyl-carrier-protein] S-malonyltransferase: fabD (KRH_10790).
Acetyl-CoA <=> Malonyl-CoA. ATP + Acetyl-CoA + HCO3- <=> ADP + Orthophosphate + Malonyl-CoA (R00742, EC 6.4.1.2). Catalysed by acetyl-CoA/propionyl-CoA/long-chain acyl-CoA carboxylase, biotin carboxylase, biotin carboxyl carrier protein: accA (KRH_16980), accA (KRH_21140).
Acetate <=> Acetyl-CoA. ATP + Acetate + CoA <=> AMP + Diphosphate + Acetyl-CoA (R00235, EC 6.2.1.1). Catalysed by acetyl-CoA synthetase: KRH_01830, acs (KRH_04560).
Acetaldehyde <=> Acetate. Acetaldehyde + NADP+ + H2O <=> Acetate + NADPH + H+ (R00711, EC 1.2.1.-). Catalysed by aldehyde dehydrogenase: KRH_16890.
Malonyl-CoA <=> Dodecanoyl-[acyl-carrier protein]. Malonyl-CoA + Acetyl-CoA <=> Dodecanoyl-[acyl-carrier protein] (R11671). Catalysed by 3-oxoacyl-[acyl-carrier protein] reductase: KRH_01670, fabG (KRH_12400), KRH_16750; [acyl-carrier-protein] S-malonyltransferase: fabD.
L-Aspartate <=> Oxaloacetate. L-Aspartate + 2-Oxoglutarate <=> Oxaloacetate + L-Glutamate (R00355, EC 2.6.1.1). Catalysed by aspartate aminotransferase: KRH_05820.
Pyruvate <=> Phosphoenolpyruvate. ATP + Pyruvate <=> ADP + Phosphoenolpyruvate (R00200, EC 2.7.1.40). Catalysed by pyruvate kinase: KRH_03360, pyk (KRH_11850).
Pyruvate <=> Acetyl-CoA. Pyruvate + CoA + NAD+ <=> Acetyl-CoA + CO2 + NADH + H+ (R00209, EC 1.2.1.104). Catalysed by pyruvate dehydrogenase E1 component: aceE (KRH_10810); dihydrolipoyl dehydrogenase: lpd; pyruvate dehydrogenase E2 component (dihydrolipoyllysine-residue acetyltransferase): KRH_14420.
Oxaloacetate <=> Phosphoenolpyruvate. GTP + Oxaloacetate <=> GDP + Phosphoenolpyruvate + CO2 (R00431, EC 4.1.1.32). Catalysed by phosphoenolpyruvate carboxykinase (GTP): pckG (KRH_03260).
Oxaloacetate <=> Phosphoenolpyruvate. ITP + Oxaloacetate <=> IDP + Phosphoenolpyruvate + CO2 (R00726, EC 4.1.1.32). Catalysed by phosphoenolpyruvate carboxykinase (GTP): pckG.
Dopamine <=> 3,4-Dihydroxyphenylacetaldehyde. Dopamine + H2O + Oxygen <=> 3,4-Dihydroxyphenylacetaldehyde + Ammonia + Hydrogen peroxide (R04300, EC 1.4.3.4). Catalysed by monoamine oxidase: KRH_17330.
L-Tyrosine <=> 3-(4-Hydroxyphenyl)pyruvate. L-Tyrosine + 2-Oxoglutarate <=> 3-(4-Hydroxyphenyl)pyruvate + L-Glutamate (R00734, EC 2.6.1.1, 2.6.1.9). Catalysed by aspartate aminotransferase: KRH_05820; histidinol-phosphate aminotransferase: aroT, hisC.
Isopentenyl diphosphate + Geranyl diphosphate <=> 2-cis,6-trans-Farnesyl diphosphate. Geranyl diphosphate + Isopentenyl diphosphate <=> 2-cis,6-trans-Farnesyl diphosphate + Diphosphate (R08528, EC 2.5.1.68). Catalysed by short-chain Z-isoprenyl diphosphate synthase: KRH_17650.
Dimethylallyl diphosphate <=> tRNA containing 6-isopentenyladenosine. Dimethylallyl diphosphate + tRNA adenine <=> Diphosphate + tRNA containing 6-isopentenyladenosine (R01122, EC 2.5.1.75). Catalysed by tRNA dimethylallyltransferase: miaA (KRH_15810).
Dimethylallyl diphosphate <=> 1-Hydroxy-2-methyl-2-butenyl 4-diphosphate. Dimethylallyl diphosphate + 2 Oxidized ferredoxin + H2O <=> 1-Hydroxy-2-methyl-2-butenyl 4-diphosphate + 2 Reduced ferredoxin + 2 H+ (R08210, EC 1.17.7.4). Catalysed by 4-hydroxy-3-methylbut-2-en-1-yl diphosphate reductase: ispH.
Menaquinone <=> Menaquinol. Menaquinone + H+ + NADH <=> Menaquinol + NAD+ (R02964, EC 1.6.5.2). Catalysed by NAD(P)H dehydrogenase (quinone): KRH_16940.
Phylloquinol <=> Phylloquinone. Phylloquinone + NADH + H+ <=> Phylloquinol + NAD+ (R03816, EC 1.6.5.2). Catalysed by NAD(P)H dehydrogenase (quinone): KRH_16940.
L-Valine <=> 3-Methyl-2-oxobutanoic acid. L-Valine + Pyruvate <=> 3-Methyl-2-oxobutanoic acid + L-Alanine (R01215, EC 2.6.1.66). Catalysed by alanine-synthesizing transaminase: KRH_07080.
2-Oxoglutarate <=> Succinyl-CoA. 2-Oxoglutarate + CoA + NAD+ <=> Succinyl-CoA + CO2 + NADH + H+ (R08549, EC 1.2.1.105). Catalysed by dihydrolipoyl dehydrogenase: lpd; multifunctional 2-oxoglutarate metabolism enzyme: sucA (KRH_09450).
L-Glutamate <=> 2-Oxoglutarate. 2 L-Glutamate + NADP+ <=> L-Glutamine + 2-Oxoglutarate + NADPH + H+ (R00114, EC 1.4.1.13). Catalysed by glutamate synthase (NADPH) large chain: gltB (KRH_11830); glutamate synthase (NADPH) small chain: gltD (KRH_11840).
L-Glutamate <=> L-Glutamyl 5-phosphate. ATP + L-Glutamate <=> ADP + L-Glutamyl 5-phosphate (R00239, EC 2.7.2.11). Catalysed by glutamate 5-kinase: proB (KRH_11330).
L-Glutamate <=> N-Acetyl-L-glutamate. Acetyl-CoA + L-Glutamate <=> CoA + N-Acetyl-L-glutamate (R00259, EC 2.3.1.1). Catalysed by amino-acid N-acetyltransferase: KRH_19140; glutamate N-acetyltransferase / amino-acid N-acetyltransferase: argJ (KRH_15560).
N-Acetyl-L-glutamate <=> N-Acetyl-L-glutamate 5-phosphate. ATP + N-Acetyl-L-glutamate <=> ADP + N-Acetyl-L-glutamate 5-phosphate (R02649, EC 2.7.2.8). Catalysed by acetylglutamate kinase: argB (KRH_15550).
Links L-2,4-Diaminobutanoate and 1,3-Diaminopropane. L-2,4-Diaminobutanoate <=> 1,3-Diaminopropane + CO2 (R07650, EC 4.1.1.86). Catalysed by L-2,4-diaminobutyrate decarboxylase: ddc.
Uroporphyrinogen I <=> Coproporphyrinogen I. Uroporphyrinogen I <=> Coproporphyrinogen I + 4 CO2 (R04972, EC 4.1.1.37). Catalysed by uroporphyrinogen decarboxylase: hemE.
Coproporphyrinogen III <=> Coproporphyrin III. Coproporphyrinogen III + 3 Oxygen <=> Coproporphyrin III + 3 Hydrogen peroxide (R04178, EC 1.3.3.15). Catalysed by protoporphyrinogen/coproporphyrinogen III oxidase: hemG.
Heme <=> Heme O. Heme + H2O + trans,trans-Farnesyl diphosphate <=> Heme O + Diphosphate (R07411, EC 2.5.1.141). Catalysed by heme o synthase: KRH_12200.
Heme O <=> Heme A. Heme O + H2O + 2 Acceptor <=> Heme A + 2 Reduced acceptor (R07412, EC 1.17.99.9). Catalysed by heme a synthase: KRH_12220.
3-Phospho-D-glycerate <=> 3-Phospho-D-glyceroyl phosphate. ATP + 3-Phospho-D-glycerate <=> ADP + 3-Phospho-D-glyceroyl phosphate (R01512, EC 2.7.2.3). Catalysed by phosphoglycerate kinase: pgk (KRH_12110).
3-Phospho-D-glycerate <=> 3-Phosphonooxypyruvate. 3-Phospho-D-glycerate + NAD+ <=> 3-Phosphonooxypyruvate + NADH + H+ (R01513, EC 1.1.1.95). Catalysed by D-3-phosphoglycerate dehydrogenase / 2-oxoglutarate reductase: serA (KRH_20570).
L-Serine <=> Pyruvate. L-Serine <=> Pyruvate + Ammonia (R00220, EC 4.3.1.17, 4.3.1.19). Catalysed by L-serine dehydratase: sdaA (KRH_00620); threonine dehydratase: KRH_17730.
L-Serine <=> O-Phospho-L-serine. O-Phospho-L-serine + H2O <=> L-Serine + Orthophosphate (R00582, EC 3.1.3.3). Catalysed by phosphoserine phosphatase: serB (KRH_12440).
O-Phospho-L-serine <=> 3-Phosphonooxypyruvate. O-Phospho-L-serine + 2-Oxoglutarate <=> 3-Phosphonooxypyruvate + L-Glutamate (R04173, EC 2.6.1.52). Catalysed by phosphoserine aminotransferase: serC (KRH_18280).
L-Cystathionine <=> L-Homocysteine. L-Cystathionine + H2O <=> L-Homocysteine + Ammonia + Pyruvate (R01286, EC 4.4.1.13). Catalysed by cysteine-S-conjugate beta-lyase: KRH_01110; cysteine-S-conjugate beta-lyase: KRH_15150.
2-(2'-Methylthio)ethylmalic acid <=> 3-(2'-Methylthio)ethylmalic acid (R08620, EC 4.2.1.170). Catalysed by 3-isopropylmalate/(R)-2-methylmalate dehydratase large subunit: leuC.
2-Oxo-5-methylthiopentanoic acid <=> Homomethionine. 2-Oxo-5-methylthiopentanoic acid + L-Amino acid <=> Homomethionine + 2-Oxo acid (R08622, EC 2.6.1.-). Catalysed by branched-chain amino acid aminotransferase: ilvE.
L-Homocysteine <=> L-Methionine. 5-Methyltetrahydropteroyltri-L-glutamate + L-Homocysteine <=> Tetrahydropteroyltri-L-glutamate + L-Methionine (R04405, EC 2.1.1.14). Catalysed by 5-methyltetrahydropteroyltriglutamate--homocysteine methyltransferase: KRH_02320, metE (KRH_20910).
D-Glycerate <=> 2-Phospho-D-glycerate. D-Glycerate + ATP <=> 2-Phospho-D-glycerate + ADP (R08572, EC 2.7.1.165). Catalysed by glycerate 2-kinase: KRH_19880.
2-Phospho-D-glycerate <=> Phosphoenolpyruvate. 2-Phospho-D-glycerate <=> Phosphoenolpyruvate + H2O (R00658, EC 4.2.1.11). Catalysed by enolase 1/2/3: eno (KRH_17820).
2-Phospho-D-glycerate <=> 3-Phospho-D-glycerate (R01518, EC 5.4.2.11). Catalysed by 2,3-bisphosphoglycerate-dependent phosphoglycerate mutase: gpmA (KRH_18770).
Ammonia <=> L-Glutamine. L-Glutamine + H2O <=> L-Glutamate + Ammonia (R00256, EC 3.5.1.2, 6.3.5.5). Catalysed by glutaminase: glsA (KRH_19010); carbamoyl-phosphate synthase large subunit: carB; carbamoyl-phosphate synthase small subunit: carA; phosphoribosylformylglycinamidine synthase subunit PurQ / glutaminase: purQ (KRH_02720).
L-Proline <=> (S)-1-Pyrroline-5-carboxylate. L-Proline + NAD+ <=> (S)-1-Pyrroline-5-carboxylate + NADH + H+ (R01248, EC 1.5.1.2). Catalysed by pyrroline-5-carboxylate reductase: proC (KRH_04770).
L-Proline <=> (S)-1-Pyrroline-5-carboxylate. L-Proline + NADP+ <=> (S)-1-Pyrroline-5-carboxylate + NADPH + H+ (R01251, EC 1.5.1.2). Catalysed by pyrroline-5-carboxylate reductase: proC.
L-Proline <=> (S)-1-Pyrroline-5-carboxylate. L-Proline + Quinone <=> (S)-1-Pyrroline-5-carboxylate + Hydroquinone (R01253, EC 1.5.5.2). Catalysed by RHH-type transcriptional regulator, proline utilization regulon repressor / proline dehydrogenase / delta 1-pyrroline-5-carboxylate dehydrogenase: putA (KRH_01330).
ATP + Glycerol <=> ADP + sn-Glycerol 3-phosphate (R00847, EC 2.7.1.30). Catalysed by glycerol kinase: glpK (KRH_13500).
Links sn-Glycerol 3-phosphate and Glycerol. sn-Glycerol 3-phosphate + H2O <=> Glycerol + Orthophosphate (R00841, EC 3.1.3.21). Catalysed by glycerol-1-phosphatase: KRH_15410.
Phosphatidate <=> CDP-diacylglycerol. CTP + Phosphatidate <=> Diphosphate + CDP-diacylglycerol (R01799, EC 2.7.7.41). Catalysed by phosphatidate cytidylyltransferase: cdsA (KRH_16210), cdsA (KRH_22240).
Phosphatidate <=> 1-Acyl-sn-glycerol 3-phosphate. Phosphatidate + CoA <=> 1-Acyl-sn-glycerol 3-phosphate + Acyl-CoA (R02241, EC 2.3.1.51). Catalysed by 1-acyl-sn-glycerol-3-phosphate acyltransferase: KRH_12050, KRH_14990, KRH_18600.
1,2-Diacyl-sn-glycerol <=> Phosphatidate. ATP + 1,2-Diacyl-sn-glycerol <=> ADP + Phosphatidate (R02240, EC 2.7.1.107). Catalysed by diacylglycerol kinase (ATP): KRH_09510.
ADP <=> ATP. ATP + NDP <=> ADP + Nucleoside triphosphate (R00331, EC 2.7.4.6). Catalysed by nucleoside-diphosphate kinase: ndk (KRH_11260).
L-Glutamate 5-semialdehyde <=> L-Glutamyl 5-phosphate. L-Glutamate 5-semialdehyde + Orthophosphate + NADP+ <=> L-Glutamyl 5-phosphate + NADPH + H+ (R03313, EC 1.2.1.41). Catalysed by glutamate-5-semialdehyde dehydrogenase: proA (KRH_11340).
N-Acetyl-L-glutamate 5-semialdehyde <=> N-Acetyl-L-glutamate 5-phosphate. N-Acetyl-L-glutamate 5-semialdehyde + Orthophosphate + NADP+ <=> N-Acetyl-L-glutamate 5-phosphate + NADPH + H+ (R03443, EC 1.2.1.38). Catalysed by N-acetyl-gamma-glutamyl-phosphate reductase: argC (KRH_15570).
sn-Glycerol 3-phosphate <=> Glycerone phosphate. sn-Glycerol 3-phosphate + NAD+ <=> Glycerone phosphate + NADH + H+ (R00842, EC 1.1.1.94). Catalysed by glycerol-3-phosphate dehydrogenase (NAD(P)+): gpsA (KRH_10360).
sn-Glycerol 3-phosphate <=> Glycerone phosphate. sn-Glycerol 3-phosphate + NADP+ <=> Glycerone phosphate + NADPH + H+ (R00844, EC 1.1.1.94). Catalysed by glycerol-3-phosphate dehydrogenase (NAD(P)+): gpsA.
sn-Glycerol 3-phosphate <=> Glycerone phosphate. sn-Glycerol 3-phosphate + FAD <=> Glycerone phosphate + FADH2 (R00848, EC 1.1.5.3). Catalysed by glycerol-3-phosphate dehydrogenase: glpD (KRH_13520).
D-Ribulose 5-phosphate <=> D-Xylulose 5-phosphate (R01529, EC 5.1.3.1). Catalysed by ribulose-phosphate 3-epimerase: rpe (KRH_11670).
2-Polyprenyl-6-methoxy-1,4-benzoquinone <=> 2-Polyprenyl-3-methyl-6-methoxy-1,4-benzoquinone. 2-Polyprenyl-6-methoxy-1,4-benzoquinone + S-Adenosyl-L-methionine <=> 2-Polyprenyl-3-methyl-6-methoxy-1,4-benzoquinone + S-Adenosyl-L-homocysteine (R08774). Catalysed by demethylmenaquinone methyltransferase / 2-methoxy-6-polyprenyl-1,4-benzoquinol methylase: menH.
D-Fructose 6-phosphate <=> D-Fructose 1,6-bisphosphate. ATP + D-Fructose 6-phosphate <=> ADP + D-Fructose 1,6-bisphosphate (R00756, EC 2.7.1.11). Catalysed by ATP-dependent phosphofructokinase / diphosphate-dependent phosphofructokinase: KRH_05770.
D-Fructose 1,6-bisphosphate <=> Glycerone phosphate + D-Glyceraldehyde 3-phosphate (R01068, EC 4.1.2.13). Catalysed by fructose-bisphosphate aldolase, class II: fbaA (KRH_01940).
D-Glyceraldehyde 3-phosphate <=> Glycerone phosphate (R01015, EC 5.3.1.1). Catalysed by triosephosphate isomerase (TIM): tpiA (KRH_12120).
D-Glyceraldehyde 3-phosphate <=> 3-Phospho-D-glyceroyl phosphate. D-Glyceraldehyde 3-phosphate + Orthophosphate + NAD+ <=> 3-Phospho-D-glyceroyl phosphate + NADH + H+ (R01061, EC 1.2.1.12). Catalysed by glyceraldehyde 3-phosphate dehydrogenase (phosphorylating): gap (KRH_12100), gap (KRH_19720).
D-Glyceraldehyde 3-phosphate + D-Fructose 6-phosphate <=> D-Erythrose 4-phosphate + D-Xylulose 5-phosphate. D-Fructose 6-phosphate + D-Glyceraldehyde 3-phosphate <=> D-Erythrose 4-phosphate + D-Xylulose 5-phosphate (R01067, EC 2.2.1.1). Catalysed by transketolase: tkt (KRH_12190).
D-Glyceraldehyde 3-phosphate + Sedoheptulose 7-phosphate <=> D-Xylulose 5-phosphate + D-Ribose 5-phosphate. Sedoheptulose 7-phosphate + D-Glyceraldehyde 3-phosphate <=> D-Ribose 5-phosphate + D-Xylulose 5-phosphate (R01641, EC 2.2.1.1). Catalysed by transketolase: tkt.
D-Ribose 5-phosphate <=> 5-Phospho-alpha-D-ribose 1-diphosphate. ATP + D-Ribose 5-phosphate <=> AMP + 5-Phospho-alpha-D-ribose 1-diphosphate (R01049, EC 2.7.6.1). Catalysed by ribose-phosphate pyrophosphokinase: prs (KRH_17240).
D-Ribose 5-phosphate <=> D-Ribulose 5-phosphate (R01056, EC 5.3.1.6). Catalysed by ribose 5-phosphate isomerase B: rpiB (KRH_11050).
D-Glyceraldehyde 3-phosphate + Sedoheptulose 7-phosphate <=> D-Erythrose 4-phosphate + D-Fructose 6-phosphate. Sedoheptulose 7-phosphate + D-Glyceraldehyde 3-phosphate <=> D-Erythrose 4-phosphate + D-Fructose 6-phosphate (R08575, EC 2.2.1.2). Catalysed by transaldolase: tal (KRH_12180).
D-Fructose 6-phosphate <=> D-Fructose 1,6-bisphosphate. D-Fructose 1,6-bisphosphate + H2O <=> D-Fructose 6-phosphate + Orthophosphate (R00762, EC 3.1.3.11). Catalysed by fructose-1,6-bisphosphatase II: fbp (KRH_17560).
D-Fructose 6-phosphate <=> D-Fructose 1,6-bisphosphate. Diphosphate + D-Fructose 6-phosphate <=> Orthophosphate + D-Fructose 1,6-bisphosphate (R00764, EC 2.7.1.90). Catalysed by ATP-dependent phosphofructokinase / diphosphate-dependent phosphofructokinase: KRH_05770.
L-2-Aminoadipate <=> 2-Oxoadipate. L-2-Aminoadipate + 2-Oxoglutarate <=> 2-Oxoadipate + L-Glutamate (R01939, EC 2.6.1.39). Catalysed by 2-aminoadipate transaminase: KRH_21340, KRH_22450.
2-Oxoadipate <=> Glutaryl-CoA. 2-Oxoadipate + CoA + NAD+ <=> Glutaryl-CoA + CO2 + NADH + H+ (R01933, EC 1.2.1.-). Catalysed by dihydrolipoyl dehydrogenase: lpd.
Glutaryl-CoA <=> Crotonoyl-CoA. Glutaryl-CoA + Electron-transferring flavoprotein <=> Crotonoyl-CoA + Reduced electron-transferring flavoprotein + CO2 (R02488, EC 1.3.8.6). Catalysed by glutaryl-CoA dehydrogenase: gcdH (KRH_00720), gcdH (KRH_05060), KRH_16510, gcdH (KRH_20950).
Indole <=> L-Tryptophan. L-Serine + Indole <=> L-Tryptophan + H2O (R00674, EC 4.2.1.20). Catalysed by tryptophan synthase alpha chain: trpA; tryptophan synthase beta chain: trpC_trpB.
Agmatine <=> N-Carbamoylputrescine. Agmatine + H2O <=> N-Carbamoylputrescine + Ammonia (R01416, EC 3.5.3.12). Catalysed by agmatine deiminase: KRH_01890.
Propanoyl-CoA <=> (S)-Methylmalonyl-CoA. ATP + Propanoyl-CoA + HCO3- <=> ADP + Orthophosphate + (S)-Methylmalonyl-CoA (R01859, EC 6.4.1.3). Catalysed by acetyl-CoA/propionyl-CoA/long-chain acyl-CoA carboxylase, biotin carboxylase, biotin carboxyl carrier protein: accA; propionyl-CoA/long-chain acyl-CoA carboxylase carboxyl transferase subunit: pccB (KRH_16840).
Prephenate <=> 3-(4-Hydroxyphenyl)pyruvate. Prephenate + NAD+ <=> 3-(4-Hydroxyphenyl)pyruvate + CO2 + NADH + H+ (R01728, EC 1.3.1.12). Catalysed by prephenate dehydrogenase: tyrA (KRH_15220).
Isocitrate <=> Oxalosuccinate. Isocitrate + NADP+ <=> Oxalosuccinate + NADPH + H+ (R01899, EC 1.1.1.42). Catalysed by isocitrate dehydrogenase: icd (KRH_08030).
Oxalosuccinate <=> 2-Oxoglutarate. Oxalosuccinate <=> 2-Oxoglutarate + CO2 (R00268, EC 1.1.1.42). Catalysed by isocitrate dehydrogenase: icd.
(S)-Malate <=> Oxaloacetate. (S)-Malate + Quinone <=> Oxaloacetate + Hydroquinone (R00361, EC 1.1.5.4). Catalysed by malate dehydrogenase (quinone): mqo (KRH_10160).
(S)-Malate <=> Fumarate. (S)-Malate <=> Fumarate + H2O (R01082, EC 4.2.1.2). Catalysed by fumarate hydratase, class II: fumC (KRH_17590).
D-Glucose 1-phosphate <=> alpha-D-Glucose 6-phosphate (R00959, EC 5.4.2.2). Catalysed by phosphoglucomutase: pgm (KRH_19520).
alpha-D-Glucose 6-phosphate <=> beta-D-Glucose 6-phosphate (R02739, EC 5.1.3.15, 5.3.1.9). Catalysed by glucose-6-phosphate 1-epimerase: KRH_04060; glucose-6-phosphate isomerase: pgi (KRH_12170).
beta-D-Glucose 6-phosphate <=> D-Glucono-1,5-lactone 6-phosphate. beta-D-Glucose 6-phosphate + NADP+ <=> D-Glucono-1,5-lactone 6-phosphate + NADPH + H+ (R02736, EC 1.1.1.363, 1.1.1.49). Catalysed by glucose-6-phosphate 1-dehydrogenase: zwf (KRH_00500), zwf (KRH_12160).
D-Glucono-1,5-lactone 6-phosphate <=> 6-Phospho-D-gluconate. D-Glucono-1,5-lactone 6-phosphate + H2O <=> 6-Phospho-D-gluconate (R02035, EC 3.1.1.31). Catalysed by 6-phosphogluconolactonase: pgl (KRH_12140).
6-Phospho-D-gluconate <=> D-Ribulose 5-phosphate. 6-Phospho-D-gluconate + NADP+ <=> D-Ribulose 5-phosphate + CO2 + NADPH + H+ (R01528, EC 1.1.1.44). Catalysed by 6-phosphogluconate dehydrogenase: gnd (KRH_14660).
6-Phospho-D-gluconate <=> D-Ribulose 5-phosphate. 6-Phospho-D-gluconate + NAD+ <=> D-Ribulose 5-phosphate + CO2 + NADH + H+ (R10221, EC 1.1.1.343). Catalysed by 6-phosphogluconate dehydrogenase: gnd.
beta-D-Glucose 6-phosphate <=> D-Glucono-1,5-lactone 6-phosphate. beta-D-Glucose 6-phosphate + NAD+ <=> D-Glucono-1,5-lactone 6-phosphate + NADH + H+ (R10907, EC 1.1.1.363). Catalysed by glucose-6-phosphate 1-dehydrogenase: zwf.
alpha-D-Glucose 6-phosphate <=> beta-D-Fructose 6-phosphate (R02740, EC 5.3.1.9). Catalysed by glucose-6-phosphate isomerase: pgi.
alpha-D-Glucose 6-phosphate <=> D-Fructose 6-phosphate (R13199, EC 5.3.1.9). Catalysed by glucose-6-phosphate isomerase: pgi.
D-Glucose 1-phosphate <=> D-Glucose 6-phosphate (R08639, EC 5.4.2.2). Catalysed by phosphoglucomutase: pgm.
D-Gluconic acid <=> 6-Phospho-D-gluconate. ATP + D-Gluconic acid <=> ADP + 6-Phospho-D-gluconate (R01737, EC 2.7.1.12). Catalysed by gluconokinase: gntK (KRH_20320); gluconokinase: KRH_02490.
D-Glucose 6-phosphate <=> D-Fructose 6-phosphate (R00771, EC 5.3.1.9). Catalysed by glucose-6-phosphate isomerase: pgi.
D-Glucose 6-phosphate <=> 1D-myo-Inositol 3-phosphate (R07324, EC 5.5.1.4). Catalysed by myo-inositol-1-phosphate synthase: ino1 (KRH_06600).
1D-myo-Inositol 3-phosphate <=> myo-Inositol. 1D-myo-Inositol 3-phosphate + H2O <=> myo-Inositol + Orthophosphate (R01187, EC 3.1.3.25). Catalysed by myo-inositol-1(or 4)-monophosphatase: suhB (KRH_16720).
Starch <=> D-Glucose 1-phosphate. Starch + Orthophosphate <=> Amylose + D-Glucose 1-phosphate (R02111, EC 2.4.1.1). Catalysed by glycogen phosphorylase: glgP (KRH_18660); 4-alpha-glucanotransferase: malQ (KRH_03590).
Starch <=> Maltose + Dextrin. Starch <=> Dextrin + Maltose (R02112, EC 3.2.1.1). Catalysed by maltose alpha-D-glucosyltransferase / alpha-amylase: treS (KRH_18640).
Maltodextrin <=> Maltose. Maltodextrin + H2O <=> Maltose (R11262, EC 3.2.1.1). Catalysed by maltose alpha-D-glucosyltransferase / alpha-amylase: treS.
L-Homoserine <=> O-Succinyl-L-homoserine. Succinyl-CoA + L-Homoserine <=> CoA + O-Succinyl-L-homoserine (R01777, EC 2.3.1.46). Catalysed by homoserine O-acetyltransferase/O-succinyltransferase: metX (KRH_16590).
O-Succinyl-L-homoserine <=> Succinate + L-Cystathionine. O-Succinyl-L-homoserine + L-Cysteine <=> L-Cystathionine + Succinate (R03260, EC 2.5.1.48). Catalysed by cystathionine gamma-synthase: KRH_18800, metB (KRH_20930).
Succinate <=> Succinyl-CoA. ATP + Succinate + CoA <=> ADP + Orthophosphate + Succinyl-CoA (R00405, EC 6.2.1.5). Catalysed by succinyl-CoA synthetase alpha subunit: sucD (KRH_18170); succinyl-CoA synthetase beta subunit: sucC (KRH_18180).
Succinate <=> Fumarate. Quinone + Succinate <=> Hydroquinone + Fumarate (R02164, EC 1.3.5.1). Catalysed by succinate dehydrogenase flavoprotein subunit: sdhA (KRH_07520), sdhA (KRH_17920); succinate dehydrogenase iron-sulfur subunit: KRH_02600, sdhB (KRH_07510), sdhB (KRH_17930); succinate dehydrogenase cytochrome b subunit: KRH_02610, sdhC (KRH_07530), sdhC (KRH_17900); succinate dehydrogenase membrane anchor subunit: sdhD (KRH_17910).
L-Threonine <=> 2-Oxobutanoate. L-Threonine <=> 2-Oxobutanoate + Ammonia (R00996, EC 4.3.1.19). Catalysed by threonine dehydratase: KRH_17730.
Penicillin <=> 6-Aminopenicillanate. Penicillin + H2O <=> Carboxylate + 6-Aminopenicillanate (R02170, EC 3.5.1.11). Catalysed by penicillin G amidase: KRH_10940.
Fe-coproporphyrin III <=> Coproporphyrin III. Fe-coproporphyrin III + 2 H+ <=> Coproporphyrin III + Fe2+ (R11329, EC 4.99.1.9). Catalysed by protoporphyrin/coproporphyrin ferrochelatase: hemH.
Aminofructose 6-phosphate <=> Iminoerythrose 4-phosphate. Aminofructose 6-phosphate + D-Ribose 5-phosphate <=> Iminoerythrose 4-phosphate + Sedoheptulose 7-phosphate (R06590, EC 2.2.1.1). Catalysed by transketolase: tkt.
AMP <=> ADP. ATP + AMP <=> 2 ADP (R00127, EC 2.7.4.3). Catalysed by adenylate kinase: adk (KRH_06360).
IMP <=> 1-(5'-Phosphoribosyl)-5-formamido-4-imidazolecarboxamide. IMP + H2O <=> 1-(5'-Phosphoribosyl)-5-formamido-4-imidazolecarboxamide (R01127, EC 3.5.4.10). Catalysed by phosphoribosylaminoimidazolecarboxamide formyltransferase / IMP cyclohydrolase: purH (KRH_18030).
IMP <=> Xanthosine 5'-phosphate. IMP + NAD+ + H2O <=> Xanthosine 5'-phosphate + NADH + H+ (R01130, EC 1.1.1.205). Catalysed by IMP dehydrogenase: guaB (KRH_06780), KRH_06790.
Xanthosine 5'-phosphate <=> Xanthine. Xanthosine 5'-phosphate + Diphosphate <=> Xanthine + 5-Phospho-alpha-D-ribose 1-diphosphate (R02142, EC 2.4.2.8). Catalysed by hypoxanthine phosphoribosyltransferase: hpt (KRH_19290).
Xanthosine 5'-phosphate <=> Xanthosine. Xanthosine 5'-phosphate + H2O <=> Xanthosine + Orthophosphate (R02719, EC 3.1.3.5). Catalysed by 5'/3'-nucleotidase: surE (KRH_22180).
Xanthosine <=> Xanthine. Xanthosine + Orthophosphate <=> Xanthine + alpha-D-Ribose 1-phosphate (R02297, EC 2.4.2.1). Catalysed by purine-nucleoside phosphorylase: punA (KRH_17010); purine-nucleoside phosphorylase: deoD (KRH_06640).
Sulfate <=> Adenylyl sulfate. ATP + Sulfate <=> Diphosphate + Adenylyl sulfate (R00529, EC 2.7.7.4). Catalysed by sulfate adenylyltransferase subunit 1: cysN (KRH_05380); sulfate adenylyltransferase subunit 2: cysD (KRH_05370).
(S)-Lactate <=> Pyruvate. (S)-Lactate + NAD+ <=> Pyruvate + NADH + H+ (R00703, EC 1.1.1.27). Catalysed by L-lactate dehydrogenase: ldh (KRH_05010).
Ethanol <=> Acetaldehyde. Ethanol + NADP+ <=> Acetaldehyde + NADPH + H+ (R00746, EC 1.1.1.2). Catalysed by alcohol dehydrogenase (NADP+): adhC (KRH_19860).
Ethanol <=> Acetaldehyde. Ethanol + NAD+ <=> Acetaldehyde + NADH + H+ (R00754, EC 1.1.1.1). Catalysed by alcohol dehydrogenase, propanol-preferring: KRH_02680, adh (KRH_07610).
5-Phosphoribosylamine <=> 5-Phospho-alpha-D-ribose 1-diphosphate. 5-Phosphoribosylamine + Diphosphate + L-Glutamate <=> L-Glutamine + 5-Phospho-alpha-D-ribose 1-diphosphate + H2O (R01072, EC 2.4.2.14). Catalysed by amidophosphoribosyltransferase: purF (KRH_04240).
L-Leucine <=> 4-Methyl-2-oxopentanoate. L-Leucine + 2-Oxoglutarate <=> 4-Methyl-2-oxopentanoate + L-Glutamate (R01090, EC 2.6.1.42). Catalysed by branched-chain amino acid aminotransferase: ilvE.
Butanoyl-CoA <=> Crotonoyl-CoA. Butanoyl-CoA + FAD <=> FADH2 + Crotonoyl-CoA (R01175, EC 1.3.3.6, 1.3.8.7). Catalysed by acyl-CoA oxidase: KRH_16780; acyl-CoA dehydrogenase: KRH_20400.
beta-D-Glucose <=> beta-D-Glucose 6-phosphate. Polyphosphate + beta-D-Glucose <=> Polyphosphate + beta-D-Glucose 6-phosphate (R02187, EC 2.7.1.63). Catalysed by polyphosphate glucokinase: ppgK (KRH_10850).
Apo-[acyl-carrier protein] <=> Acyl-carrier protein. CoA + Apo-[acyl-carrier protein] <=> Adenosine 3',5'-bisphosphate + Acyl-carrier protein (R01625, EC 2.7.8.7). Catalysed by holo-[acyl-carrier protein] synthase: acpS (KRH_06530), acpS (KRH_20420).
alpha-D-Glucose <=> alpha-D-Glucose 6-phosphate. Polyphosphate + alpha-D-Glucose <=> Polyphosphate + alpha-D-Glucose 6-phosphate (R02189, EC 2.7.1.63). Catalysed by polyphosphate glucokinase: ppgK.
N-Acetylornithine <=> N-Acetyl-L-glutamate 5-semialdehyde. N-Acetylornithine + 2-Oxoglutarate <=> N-Acetyl-L-glutamate 5-semialdehyde + L-Glutamate (R02283, EC 2.6.1.11). Catalysed by acetylornithine/N-succinyldiaminopimelate aminotransferase: argD (KRH_15540).
Long-chain acyl-CoA <=> Long-chain alcohol. Long-chain acyl-CoA + 2 NADPH + 2 H+ <=> Long-chain alcohol + 2 NADP+ + CoA (R10104, EC 1.2.1.84). Catalysed by alcohol-forming fatty acyl-CoA reductase: KRH_18580.
(R,R)-Butane-2,3-diol <=> (R)-Acetoin. (R,R)-Butane-2,3-diol + NAD+ <=> (R)-Acetoin + NADH + H+ (R02946, EC 1.1.1.4). Catalysed by (R,R)-butanediol dehydrogenase / meso-butanediol dehydrogenase / diacetyl reductase: KRH_22550.
(S)-3-Hydroxybutanoyl-CoA <=> Crotonoyl-CoA. (S)-3-Hydroxybutanoyl-CoA <=> Crotonoyl-CoA + H2O (R03026, EC 4.2.1.150, 4.2.1.17). Catalysed by enoyl-CoA hydratase: echA (KRH_01700); short-chain-enoyl-CoA hydratase: KRH_05100.
(S)-2-Methylbutanoyl-CoA <=> 2-Methylbut-2-enoyl-CoA. (S)-2-Methylbutanoyl-CoA + Acceptor <=> 2-Methylbut-2-enoyl-CoA + Reduced acceptor (R03172, EC 1.3.8.5, 1.3.8.7). Catalysed by acyl-CoA dehydrogenase: KRH_20400; short-chain 2-methylacyl-CoA dehydrogenase: fadE (KRH_22750).
Links (S)-2-Methylbutanoyl-CoA and CoA. (S)-2-Methylbutanoyl-CoA + Enzyme N6-(dihydrolipoyl)lysine <=> CoA + [Dihydrolipoyllysine-residue (2-methylpropanoyl)transferase] S-(2-methylbutanoyl)dihydrolipoyllysine (R03174, EC 2.3.1.168). Catalysed by 2-oxoisovalerate dehydrogenase E2 component (dihydrolipoyl transacylase): KRH_03460, KRH_21270.
5-Phosphoribosylamine <=> 5'-Phosphoribosylglycinamide. ATP + 5-Phosphoribosylamine + Glycine <=> ADP + Orthophosphate + 5'-Phosphoribosylglycinamide (R04144, EC 6.3.4.13). Catalysed by phosphoribosylamine---glycine ligase: purD (KRH_04280).
5'-Phosphoribosylglycinamide <=> 5'-Phosphoribosyl-N-formylglycinamide. 10-Formyltetrahydrofolate + 5'-Phosphoribosylglycinamide <=> Tetrahydrofolate + 5'-Phosphoribosyl-N-formylglycinamide (R04325, EC 2.1.2.2). Catalysed by phosphoribosylglycinamide formyltransferase 1: purN (KRH_18040).
5'-Phosphoribosyl-N-formylglycinamide <=> 2-(Formamido)-N1-(5'-phosphoribosyl)acetamidine. ATP + 5'-Phosphoribosyl-N-formylglycinamide + L-Glutamine + H2O <=> ADP + Orthophosphate + 2-(Formamido)-N1-(5'-phosphoribosyl)acetamidine + L-Glutamate (R04463, EC 6.3.5.3). Catalysed by phosphoribosylformylglycinamidine synthase subunit PurS: purS (KRH_02730); phosphoribosylformylglycinamidine synthase subunit PurQ / glutaminase: purQ; phosphoribosylformylglycinamidine synthase subunit PurL: purL (KRH_02710).
2-(Formamido)-N1-(5'-phosphoribosyl)acetamidine <=> Aminoimidazole ribotide. ATP + 2-(Formamido)-N1-(5'-phosphoribosyl)acetamidine <=> ADP + Orthophosphate + Aminoimidazole ribotide (R04208, EC 6.3.3.1). Catalysed by phosphoribosylformylglycinamidine cyclo-ligase: purM (KRH_04230).
1-(5-Phospho-D-ribosyl)-5-amino-4-imidazolecarboxylate <=> 1-(5'-Phosphoribosyl)-5-amino-4-(N-succinocarboxamide)-imidazole. ATP + 1-(5-Phospho-D-ribosyl)-5-amino-4-imidazolecarboxylate + L-Aspartate <=> ADP + Orthophosphate + 1-(5'-Phosphoribosyl)-5-amino-4-(N-succinocarboxamide)-imidazole (R04591, EC 6.3.2.6). Catalysed by phosphoribosylaminoimidazole-succinocarboxamide synthase: purC (KRH_04290).
1-(5'-Phosphoribosyl)-5-amino-4-(N-succinocarboxamide)-imidazole <=> 1-(5'-Phosphoribosyl)-5-amino-4-imidazolecarboxamide. 1-(5'-Phosphoribosyl)-5-amino-4-(N-succinocarboxamide)-imidazole <=> Fumarate + 1-(5'-Phosphoribosyl)-5-amino-4-imidazolecarboxamide (R04559, EC 4.3.2.2). Catalysed by adenylosuccinate lyase: purB (KRH_03400).
1-(5'-Phosphoribosyl)-5-amino-4-imidazolecarboxamide <=> 1-(5'-Phosphoribosyl)-5-formamido-4-imidazolecarboxamide. 10-Formyltetrahydrofolate + 1-(5'-Phosphoribosyl)-5-amino-4-imidazolecarboxamide <=> Tetrahydrofolate + 1-(5'-Phosphoribosyl)-5-formamido-4-imidazolecarboxamide (R04560, EC 2.1.2.3). Catalysed by phosphoribosylaminoimidazolecarboxamide formyltransferase / IMP cyclohydrolase: purH.
(2S,3S)-3-Hydroxy-2-methylbutanoyl-CoA <=> 2-Methylbut-2-enoyl-CoA. (2S,3S)-3-Hydroxy-2-methylbutanoyl-CoA <=> 2-Methylbut-2-enoyl-CoA + H2O (R04204, EC 4.2.1.17). Catalysed by enoyl-CoA hydratase: echA.
2-Octaprenyl-6-methoxy-1,4-benzoquinone <=> 2-Octaprenyl-3-methyl-6-methoxy-1,4-benzoquinone. 2-Octaprenyl-6-methoxy-1,4-benzoquinone + S-Adenosyl-L-methionine <=> 2-Octaprenyl-3-methyl-6-methoxy-1,4-benzoquinone + S-Adenosyl-L-homocysteine (R04990). Catalysed by demethylmenaquinone methyltransferase / 2-methoxy-6-polyprenyl-1,4-benzoquinol methylase: menH.
meso-2,3-Butanediol <=> (S)-Acetoin. meso-2,3-Butanediol + NAD+ <=> (S)-Acetoin + NADH + H+ (R10504, EC 1.1.1.-). Catalysed by (R,R)-butanediol dehydrogenase / meso-butanediol dehydrogenase / diacetyl reductase: KRH_22550.
Very-long-chain acyl-CoA <=> Very-long-chain alpha-carboxyacyl-CoA. ATP + Very-long-chain acyl-CoA + HCO3- <=> ADP + Orthophosphate + Very-long-chain alpha-carboxyacyl-CoA (R13256, EC 6.4.1.-). Catalysed by acetyl-CoA/propionyl-CoA/long-chain acyl-CoA carboxylase, biotin carboxylase, biotin carboxyl carrier protein: accA; propionyl-CoA/long-chain acyl-CoA carboxylase carboxyl transferase subunit: pccB.
UDP-glucose <=> D-Glucose 1-phosphate. UTP + D-Glucose 1-phosphate <=> Diphosphate + UDP-glucose (R00289, EC 2.7.7.9). Catalysed by UTP--glucose-1-phosphate uridylyltransferase: galU (KRH_06880).
D-Fructose <=> D-Fructose 6-phosphate. ATP + D-Fructose <=> ADP + D-Fructose 6-phosphate (R00760, EC 2.7.1.4). Catalysed by fructokinase: KRH_19710.
Sucrose <=> D-Fructose. Sucrose + H2O <=> D-Fructose + D-Glucose (R00801, EC 3.2.1.20). Catalysed by alpha-glucosidase: aglA (KRH_01610).
UDP-glucose <=> alpha,alpha'-Trehalose 6-phosphate. UDP-glucose + alpha-D-Glucose 6-phosphate <=> UDP + alpha,alpha'-Trehalose 6-phosphate (R02737, EC 2.4.1.15). Catalysed by trehalose 6-phosphate synthase: otsA (KRH_18540).
alpha,alpha'-Trehalose 6-phosphate <=> alpha,alpha-Trehalose. alpha,alpha'-Trehalose 6-phosphate + H2O <=> alpha,alpha-Trehalose + Orthophosphate (R02778, EC 3.1.3.12). Catalysed by trehalose 6-phosphate phosphatase: otsB (KRH_18550).
(S)-3-Methyl-2-oxopentanoic acid + Enzyme N6-(lipoyl)lysine <=> [Dihydrolipoyllysine-residue (2-methylpropanoyl)transferase] S-(2-methylbutanoyl)dihydrolipoyllysine + CO2 (R04225, EC 1.2.4.4). Catalysed by 2-oxoisovalerate dehydrogenase E1 component subunit alpha: KRH_03440, KRH_21250; 2-oxoisovalerate dehydrogenase E1 component subunit beta: KRH_03450, KRH_21260.
Prephytoene diphosphate <=> all-trans-Phytoene + Diphosphate (R07270, EC 2.5.1.32). Catalysed by 15-cis-phytoene synthase: crtB.
Enzyme N6-(dihydrolipoyl)lysine + NAD+ <=> Enzyme N6-(lipoyl)lysine + NADH + H+ (R07618, EC 1.8.1.4). Catalysed by dihydrolipoyl dehydrogenase: lpd.

[Modules complete in this genome]
Valine/isoleucine biosynthesis, pyruvate => valine / 2-oxobutanoate => isoleucine (M00019)
Cysteine biosynthesis, serine => cysteine (M00021)
C10-C20 isoprenoid biosynthesis, bacteria (M00364)
C10-C20 isoprenoid biosynthesis, archaea (M00365)
Histidine biosynthesis, PRPP => histidine (M00026)
Glyoxylate cycle (M00012)
Threonine biosynthesis, aspartate => homoserine => threonine (M00018)
C5 isoprenoid biosynthesis, non-mevalonate pathway (M00096)
Leucine biosynthesis, 2-oxoisovalerate => 2-oxoisocaproate (M00432)
Siroheme biosynthesis, glutamyl-tRNA => siroheme (M00846)
